Path2Models BMID000000141985: Carbon fixation in photosynthetic organisms
Organism: Actinobacillus pleuropneumoniae serotype 3 (strain JL03)
19 reactions and 30 genes.
The model assigns no subsystems; reactions are grouped by the KEGG pathway of their KEGG reaction, so a group may be only a fragment of its pathway. Arrows are two-way because the pipeline did not curate directions.

- D-fructofuranose 1,6-bisphosphate(4-) ⇌ D-glyceraldehyde 3-phosphate + glycerone phosphate in the intracellular. D-fructose-1,6-bisphosphate D-glyceraldehyde-3-phosphate-lyase (glycerone-phosphate-forming) (EC 4.1.2.13), encoded by APJL_1261 or MetaCyc_GIX7_1261_MONOMER. KEGG R01068, R01070.
- H(+) + NADH(2-) + 3-phosphonato-D-glyceroyl phosphate(4-) ⇌ D-glyceraldehyde 3-phosphate + NAD(+) + phosphate in the intracellular. D-glyceraldehyde-3-phosphate:NAD+ oxidoreductase (phosphorylating) (EC 1.2.1.12, 1.2.1.13, 1.2.1.59), encoded by APJL_0460 or MetaCyc_GIX7_461_MONOMER. KEGG R01061.
- glycerone phosphate ⇌ D-glyceraldehyde 3-phosphate in the intracellular. D-glyceraldehyde-3-phosphate aldose-ketose-isomerase (EC 5.3.1.1), encoded by APJL_1972 or MetaCyc_GIX7_2022_MONOMER. KEGG R01015.
- sedoheptulose 7-phosphate(2-) + D-glyceraldehyde 3-phosphate ⇌ D-xylulose 5-phosphate(2-) + D-ribose 5-phosphate in the intracellular. Sedoheptulose-7-phosphate:D-glyceraldehyde-3-phosphate glycolaldehyde transferase (EC 2.2.1.1), encoded by APJL_1003 or MetaCyc_GIX7_1000_MONOMER. KEGG R01641.
- D-ribulose 5-phosphate(2-) ⇌ D-ribose 5-phosphate in the intracellular. D-ribose-5-phosphate aldose-ketose-isomerase (EC 5.3.1.20, 5.3.1.6), encoded by APJL_1475 or MetaCyc_GIX7_1494_MONOMER. KEGG R01056.
- D-xylulose 5-phosphate(2-) ⇌ D-ribulose 5-phosphate(2-) in the intracellular. D-Ribulose-5-phosphate 3-epimerase (EC 5.1.3.1), encoded by APJL_1856 or MetaCyc_GIX7_1902_MONOMER. KEGG R01529.
- D-xylulose 5-phosphate(2-) + D-erythrose 4-phosphate(2-) ⇌ D-glyceraldehyde 3-phosphate + beta-D-fructofuranose 6-phosphate(2-) in the intracellular. D-Fructose 6-phosphate:D-glyceraldehyde-3-phosphate glycolaldehyde transferase (EC 2.2.1.1), encoded by APJL_1003 or MetaCyc_GIX7_1000_MONOMER. KEGG R01067, R01830.
- H(+) + 3-phosphonato-D-glyceroyl phosphate(4-) + NADPH ⇌ NADP(+) + D-glyceraldehyde 3-phosphate + phosphate in the intracellular. D-glyceraldehyde-3-phosphate:NADP+ oxidoreductase (phosphorylating) (EC 1.2.1.13, 1.2.1.59), encoded by APJL_0460 or MetaCyc_GIX7_461_MONOMER. KEGG R01063.
- H(+) + oxaloacetate + NADPH ⇌ NADP(+) + (S)-malate in the intracellular. (S)-malate:NADP+ oxidoreductase (EC 1.1.1.299, 1.1.1.82), encoded by APJL_1309 or MetaCyc_GIX7_1316_MONOMER or MetaCyc_GIX7_1639_MONOMER or MetaCyc_GIX7_1640_MONOMER. KEGG R00343.
- H(+) + NADH(2-) + oxaloacetate ⇌ NAD(+) + (S)-malate in the intracellular. (S)-malate:NAD+ oxidoreductase (EC 1.1.1.299, 1.1.1.37, 1.1.1.38), encoded by APJL_1309. KEGG R00342.
- CO(2) + pyruvate + NADPH ⇌ NADP(+) + (S)-malate in the intracellular. (S)-Malate:NADP+ oxidoreductase(oxaloacetate-decarboxylating) (EC 1.1.1.38, 1.1.1.39, 1.1.1.40, 4.1.1.3), encoded by MetaCyc_GIX7_1316_MONOMER or MetaCyc_GIX7_1639_MONOMER or MetaCyc_GIX7_1640_MONOMER. KEGG R00216.
- NAD(+) + (S)-malate ⇌ NADH(2-) + CO(2) + pyruvate in the intracellular. (S)-malate:NAD+ oxidoreductase (decarboxylating) (EC 1.1.1.38, 1.1.1.39, 1.1.1.40, 4.1.1.3), encoded by MetaCyc_GIX7_1316_MONOMER or MetaCyc_GIX7_1639_MONOMER or MetaCyc_GIX7_1640_MONOMER. KEGG R00214.
- CO(2) + ADP + phosphoenolpyruvate ⇌ ATP + oxaloacetate in the intracellular. ATP:oxaloacetate carboxy-lyase (transphosphorylating;phosphoenolpyruvate-forming) (EC 4.1.1.49), encoded by APJL_0805 or APJL_0355 or MetaCyc_GIX7_359_MONOMER or MetaCyc_GIX7_799_MONOMER. KEGG R00341.
- oxaloacetate + L-glutamate ⇌ 2-oxoglutarate + L-aspartate(1-) in the intracellular. L-Aspartate:2-oxoglutarate aminotransferase (EC 2.6.1.1), encoded by APJL_0652 or APJL_1061 or MetaCyc_GIX7_1057_MONOMER. KEGG R00355.
- pyruvate + L-glutamate ⇌ 2-oxoglutarate + L-alanine zwitterion in the intracellular. L-Alanine:2-oxoglutarate aminotransferase (EC 2.6.1.2), encoded by APJL_1061 or APJL_0652. KEGG R00258.
- H(+) + oxaloacetate + phosphate ⇌ CO(2) + H2O + phosphoenolpyruvate in the intracellular. phosphate:oxaloacetate carboxy-lyase (adding phosphate;phosphoenolpyruvate-forming) (EC 4.1.1.31), encoded by APJL_0355 or APJL_0805. KEGG R00345.
- H2O + D-fructofuranose 1,6-bisphosphate(4-) ⇌ beta-D-fructofuranose 6-phosphate(2-) + phosphate in the intracellular. D-Fructose-1,6-bisphosphate 1-phosphohydrolase (EC 3.1.3.11), encoded by APJL_0619 or APJL_1420 or APJL_1143 or MetaCyc_GIX7_613_MONOMER or MetaCyc_GIX7_1441_MONOMER. KEGG R00762, R04780.
- D-erythrose 4-phosphate(2-) + glycerone phosphate ⇌ sedoheptulose 1,7-bisphosphate(4-) in the intracellular. Sedoheptulose 1,7-bisphosphate D-glyceraldehyde-3-phosphate-lyase (EC 4.1.2.-, 4.1.2.13), encoded by APJL_1261. KEGG R01829.
- 3-phosphonato-D-glyceroyl phosphate(4-) + ADP ⇌ 3-phospho-D-glycerate + ATP in the intracellular. ATP:3-phospho-D-glycerate 1-phosphotransferase (EC 2.7.2.3), encoded by APJL_1262 or MetaCyc_GIX7_1262_MONOMER. KEGG R01512.

Genes: APJL_1261, MetaCyc_GIX7_1261_MONOMER, APJL_0460, MetaCyc_GIX7_461_MONOMER, APJL_1972, MetaCyc_GIX7_2022_MONOMER, APJL_0619, APJL_1420, APJL_1143, MetaCyc_GIX7_613_MONOMER, MetaCyc_GIX7_1441_MONOMER, APJL_1262, MetaCyc_GIX7_1262_MONOMER, APJL_0805, APJL_0355, MetaCyc_GIX7_359_MONOMER, MetaCyc_GIX7_799_MONOMER, APJL_1309, APJL_1003, MetaCyc_GIX7_1000_MONOMER, APJL_1475, MetaCyc_GIX7_1494_MONOMER, APJL_1856, MetaCyc_GIX7_1902_MONOMER, APJL_0652, APJL_1061, MetaCyc_GIX7_1057_MONOMER, MetaCyc_GIX7_1316_MONOMER, MetaCyc_GIX7_1639_MONOMER, MetaCyc_GIX7_1640_MONOMER